One subsystem of AGORA2 Enterococcus faecium VRE 108, a genome-scale metabolic model of Enterococcus faecium VRE 108, version 2.01: 8 reactions and 8 genes.

1. aspartate-semialdehyde dehydrogenase, EC 1.2.1.11
   L-Aspartate 4-semialdehyde + Nicotinamide adenine dinucleotide phosphate + hydrogenphosphate <=> 4-Phospho-L-aspartate + proton + Nicotinamide adenine dinucleotide phosphate - reduced  (cytosol)
   Genes: 1157472.3.436_2.peg
   MetaNetX MNXR832

2. aspartate kinase, EC 2.7.2.4
   L-aspartate + ATP <=> 4-Phospho-L-aspartate + ADP  (cytosol)
   Genes: 1157472.3.437.peg
   MetaNetX MNXR861

3. glycine cleavage complex, EC 2.1.2.10
   S-Aminomethyldihydrolipoylprotein + 5,6,7,8-Tetrahydrofolate => Dihydrolipolprotein + 5,10-Methylenetetrahydrofolate + Ammonium  (cytosol)
   Genes: SM5_RS16690 and unknown gene
   MetaNetX MNXR82977

4. glycine-cleavage complex, EC 1.8.1.4
   Dihydrolipolprotein + Nicotinamide adenine dinucleotide => proton + Lipoylprotein + Nicotinamide adenine dinucleotide - reduced  (cytosol)
   Genes: (unknown gene and SM5_RS16690) or (SM5_RS16690 and unknown genes
   MetaNetX MNXR2572

5. Glycine Hydroxymethyltransferase, Reversible, EC 2.1.2.1
   L-serine + 5,6,7,8-Tetrahydrofolate <=> Glycine + Water + 5,10-Methylenetetrahydrofolate  (cytosol)
   Genes: 1157472.3.2737.peg
   Rhea 15484; KEGG R00945; MetaNetX MNXR100142

6. glycine C-acetyltransferase, EC 2.3.1.29
   Acetyl-CoA + Glycine <=> L-2-amino-3-oxobutanoic acid + Coenzyme A  (cytosol)
   Genes: 1157472.3.1933_4.peg
   MetaNetX MNXR69171

7. 3-Phospho-D-glycerateNAD+ 2-oxidoreductase, EC 1.1.1.95
   3-Phospho-D-glycerate + Nicotinamide adenine dinucleotide <=> 3-phosphonatooxypyruvate(3-) + proton + Nicotinamide adenine dinucleotide - reduced  (cytosol)
   Genes: 1157472.3.2482.peg or 1157472.3.2779.peg
   MetaNetX MNXR4184

8. L-threonine dehydrogenase, EC 1.1.1.103
   Nicotinamide adenine dinucleotide + L-threonine => L-2-amino-3-oxobutanoic acid + proton + Nicotinamide adenine dinucleotide - reduced  (cytosol)
   Genes: 1157472.3.1932.peg
   MetaNetX MNXR69968

Genes: 1157472.3.436_2.peg, 1157472.3.437.peg, SM5_RS16690, 1157472.3.2737.peg, 1157472.3.1933_4.peg, 1157472.3.2482.peg, 1157472.3.2779.peg, 1157472.3.1932.peg

Subsystem: Glycine, serine, alanine, and threonine metabolism